Drug metabolism in Streptococcus agalactiae CCUG 29782
Subsystem of AGORA2 Streptococcus agalactiae CCUG 29782, a genome-scale metabolic model of Streptococcus agalactiae CCUG 29782, version 2.01. It holds 174 reactions and 3 genes.

reaction | equation | compartment | EC | gene rule | PMID
1-hydroxy S-ibuprofen beta-glucuronidase | 1-hydroxy S-ibuprofen-glucuronide + H2O -> 1-hydroxy S-ibuprofen + D-glucuronate + H+ | cytosol | - | 1105256.3.332_56.peg | -
1-OH-midazolam-glucuronide beta-glucuronidase | 1-OH-midazolam-glucuronide + H2O -> 1-OH-midazolam + D-glucuronate | cytosol | - | 1105256.3.332_56.peg | -
2-hydroxy-atorvastatin-acyl-glucuronide beta-glucuronidase | 2-hydroxy-atorvastatin-acyl-glucuronide + H2O -> 2-hydroxy-atorvastatin-acid / ortho-hydroxy-atorvastatin acid + D-glucuronate + H+ | cytosol | - | 1105256.3.332_56.peg | -
2-hydroxy-atorvastatin-lactone-glucuronide beta-glucuronidase | 2-hydroxy-atorvastatin-lactone-glucuronide + H2O -> 2-hydroxy-atorvastatin-lactone / ortho-hydroxy-atorvastatin lactone + D-glucuronate | cytosol | - | 1105256.3.332_56.peg | -
2-hydroxy-S-ibuprofen beta-glucuronidase | 2-hydroxy S-ibuprofen-glucuronide + H2O -> 2-hydroxy-S-ibuprofen + D-glucuronate + H+ | cytosol | - | 1105256.3.332_56.peg | -
2-Hydroxy Carbamazepine Glucuronide beta-glucuronidase | 2-Hydroxy Carbamazepine Glucuronide + H2O -> 2-Hydroxycarbamazepine + D-glucuronate | cytosol | - | 1105256.3.332_56.peg | -
2-Hydroxymetronidazole Glucuronide beta-glucuronidase | 2-Hydroxymetronidazole Glucuronide + H2O -> 2-Hydroxymetronidazole + D-glucuronate | cytosol | - | 1105256.3.332_56.peg | -
3-hydroxy S-ibuprofen beta-glucuronidase | 3-hydroxy S-ibuprofen-glucuronide + H2O -> 3-hydroxy S-ibuprofen + D-glucuronate + H+ | cytosol | - | 1105256.3.332_56.peg | -
3-Hydroxy Carbamazepine Glucuronide beta-glucuronidase | 3-Hydroxy Carbamazepine Glucuronide + H2O -> 3-Hydroxycarbamazepine + D-glucuronate | cytosol | - | 1105256.3.332_56.peg | -
3-Hydroxydesloratadine Glucuronide beta-glucuronidase | 3-Hydroxydesloratadine Glucuronide + H2O -> 3-Hydroxydesloratadine + D-glucuronate | cytosol | - | 1105256.3.332_56.peg | -
3-Hydroxy N-Desethylamiodarone Glucuronide (3-Hydroxy_MDEA_Glc) (M15) beta-glucuronidase | 3-Hydroxy N-Desethylamiodarone Glucuronide (3-Hydroxy_MDEA_Glc) (M15) + H2O -> 3-Hydroxy N-Desethylamiodarone (3-Hydroxy_MDEA) (M8) + D-glucuronate | cytosol | - | 1105256.3.332_56.peg | -
3-Hydroxymorphinan O-Glucuronide beta-glucuronidase | 3-Hydroxymorphinan O-Glucuronide + H2O -> 3-Hydroxymorphinan + D-glucuronate | cytosol | - | 1105256.3.332_56.peg | -
4-Dehydroxytempol 1-O-Glucuronide beta-glucuronidase | 4-Dehydroxytempol 1-O-Glucuronide + H2O -> 4-Dehydroxytempol + D-glucuronate + H+ | cytosol | - | 1105256.3.332_56.peg | -
4-OH-midazolam-glucuronide beta-glucuronidase | 4-OH-midazolam-glucuronide + H2O -> 4-OH-midazolam + D-glucuronate | cytosol | - | 1105256.3.332_56.peg | -
4-Hydroxydiclofenac Glucuronide beta-glucuronidase | 4-Hydroxydiclofenac Glucuronide + H2O -> 4-Hydroxydiclofenac + D-glucuronate + H+ | cytosol | - | 1105256.3.332_56.peg | -
4-Hydroxybenzyl Ketoprofen Glucuronide beta-glucuronidase | 4-Hydroxybenzyl Ketoprofen Glucuronide + H2O -> 4-Hydroxybenzyl Ketoprofen + D-glucuronate + H+ | cytosol | - | 1105256.3.332_56.peg | -
4-Hydroxy Levamisole Glucuronide beta-glucuronidase | 4-Hydroxy Levamisole Glucuronide + H2O -> 4-Hydroxy Levamisole (M1) + D-glucuronate | cytosol | - | 1105256.3.332_56.peg | -
4-Hydroxymethamphetamine Glucuronide beta-glucuronidase | 4-Hydroxymethamphetamine Glucuronide + H2O -> 4-Hydroxymethamphetamine + D-glucuronate + H+ | cytosol | - | 1105256.3.332_56.peg | -
4-Hydroxypropranolol Glucuronide beta-glucuronidase | 4-Hydroxypropranolol Glucuronide + H2O -> 4-Hydroxypropanolol + D-glucuronate | cytosol | - | 1105256.3.332_56.peg | -
4-Hydroxy Triazolam Glucuronide beta-glucuronidase | 4-Hydroxy Triazolam Glucuronide + H2O -> 4-Hydroxytriazolam + D-glucuronate | cytosol | - | 1105256.3.332_56.peg | -
4-Hydroxyvoriconazole Glucuronide beta-glucuronidase | 4-Hydroxyvoriconazole Glucuronide + H2O -> 4-Hydroxyvoriconazole + D-glucuronate + H+ | cytosol | - | 1105256.3.332_56.peg | -
5-hydroxy-fluvastatin-glucuronide beta-glucuronidase | 5-hydroxy-fluvastatin-glucuronide + H2O -> 5-hydroxy-fluvastatin + D-glucuronate | cytosol | - | 1105256.3.332_56.peg | -
5-Hydroxy-Sulfapyridine-O-Glucuronide beta-glucuronidase | 5-Hydroxy-Sulfapyridine-O-Glucuronide + H2O -> 5-Hydroxy-Sulfapyridine + D-glucuronate + H+ | cytosol | - | 1105256.3.332_56.peg | -
6-beta-OH-gliclazide-glucuronide beta-glucuronidase | 6-beta-OH-gliclazide-glucuronide + H2O -> 6-beta-OH-gliclazide + D-glucuronate | cytosol | - | 1105256.3.332_56.peg | -
6-hydroxy-fluvastatin-glucuronide beta-glucuronidase | 6-hydroxy-fluvastatin-glucuronide + H2O -> 6-hydroxy-fluvastatin + D-glucuronate | cytosol | - | 1105256.3.332_56.peg | -
7-beta-OH-gliclazide beta-glucuronidase | 7-beta-OH-gliclazide-glucuronide + H2O -> 7-beta-OH-gliclazide + D-glucuronate | cytosol | - | 1105256.3.332_56.peg | -
7-hydroxy-Efavirenz Glucuronide beta-glucuronidase | 7-hydroxy-Efavirenz Glucuronide + H2O -> 7-hydroxy-Efavirenz + D-glucuronate + H+ | cytosol | - | 1105256.3.332_56.peg | -
8 14-Dihydroxyefavirenz Glucuronide beta-glucuronidase | 8,14-Dihydroxyefavirenz Glucuronide + H2O -> 8,14-Dihydroxyefavirenz + D-glucuronate + H+ | cytosol | - | 1105256.3.332_56.peg | -
8-hydroxy-Efavirenz Glucuronide beta-glucuronidase | 8-hydroxy-Efavirenz Glucuronide + H2O -> 8-hydroxy-Efavirenz + D-glucuronate + H+ | cytosol | - | 1105256.3.332_56.peg | -
Acetaminophen glucuronide beta-glucuronidase | Acetaminophen glucuronide + H2O -> acetaminophen/ paracetamol + D-glucuronate | cytosol | - | 1105256.3.332_56.peg | -
Acetaminophen Glucuronide beta-glucuronidase | Acetaminophen Glucuronide + H2O -> acetaminophen/ paracetamol + D-glucuronate | cytosol | - | 1105256.3.332_56.peg | -
Acetyl 4-Aminobenzoylglycine Glucuronide beta-glucuronidase | Acetyl 4-Aminobenzoylglycine Glucuronide + H2O -> Acetyl 4-Aminobenzoylglycine + D-glucuronate | cytosol | - | 1105256.3.332_56.peg | -
4-Hydroxyalprazolam Glucuronide beta-glucuronidase | 4-Hydroxyalprazolam Glucuronide + H2O -> 4-Hydroxyalprazolam + D-glucuronate | cytosol | - | 1105256.3.332_56.peg | -
Alpha-Hydroxyalprazolam Glucuronide beta-glucuronidase | Alpha-Hydroxyalprazolam Glucuronide + H2O -> Alpha-Hydroxyalprazolam + D-glucuronate | cytosol | - | 1105256.3.332_56.peg | -
Desmethylalfentanil Glucuronide (AM14 Glucuronide) beta-glucuronidase | Desmethylalfentanil Glucuronide (AM14 Glucuronide) + H2O -> Desmethylalfentanil (AM14) + D-glucuronate + H+ | cytosol | - | 1105256.3.332_56.peg | -
AM1c-glucuronide (cyclosporine) beta-glucuronidase | AM1c-glucuronide (cyclosporine) + H2O -> AM1c (cyclosporine) + D-glucuronate | cytosol | - | 1105256.3.332_56.peg | -
N-(4-Hydroxyphenyl)Propanamide Glucuronide (AM5 Glucuronide) beta-glucuronidase | N-(4-Hydroxyphenyl)Propanamide Glucuronide (AM5 Glucuronide) + H2O -> N-(4-Hydroxyphenyl)Propanamide (AM5) + D-glucuronate + H+ | cytosol | - | 1105256.3.332_56.peg | -
Desmethylnoralfentanil Glucuronide (AM6 Glucuronide) beta-glucuronidase | Desmethylnoralfentanil Glucuronide (AM6 Glucuronide) + H2O -> Desmethylnoralfentanil (AM6) + D-glucuronate + H+ | cytosol | - | 1105256.3.332_56.peg | -
Carboxylamiodarone Glucuronide (M19) beta-glucuronidase | Carboxylamiodarone Glucuronide (M19) + H2O -> Carboxylamiodarone (M12) + D-glucuronate + H+ | cytosol | - | 1105256.3.332_56.peg | -
Amiodarone Glucuronide (M16) beta-glucuronidase | Amiodarone Glucuronide (M16) + H2O -> Amiodarone + D-glucuronate + H+ | cytosol | - | 1105256.3.332_56.peg | -
Amantadine M6 Glucuronide beta-glucuronidase | Amantadine M6 Glucuronide + H2O -> Oxidation Product Of M3 M6 + D-glucuronate | cytosol | - | 1105256.3.332_56.peg | -
4-Aminobenzoylglycine Glucuronide beta-glucuronidase | 4-Aminobenzoylglycine Glucuronide + H2O -> 4-Aminobenzoylglycine + D-glucuronate | cytosol | - | 1105256.3.332_56.peg | -
atorvastatin-acyl-glucuronide / G2 beta-glucuronidase | atorvastatin-acyl-glucuronide / G2 -> atorvastatin-lactone + D-glucuronate | cytosol | - | 1105256.3.332_56.peg | -
atorvastatin-ether-glucuronide -G1 beta-glucuronidase | atorvastatin-ether-glucuronide -G1 + 2 H2O -> atorvastatin-acid + 2 D-glucuronate | cytosol | - | 1105256.3.332_56.peg | -
atorvastatin-lactone-ether-glucuronide / G3 beta-glucuronidase | atorvastatin-lactone-ether-glucuronide / G3 + H2O -> atorvastatin-lactone + D-glucuronate | cytosol | - | 1105256.3.332_56.peg | -
Bis-(P-Hydroxy-Phenyl)-Pyridyl-2-Methane Glucuronide beta-glucuronidase | Bis-(P-Hydroxy-Phenyl)-Pyridyl-2-Methane Glucuronide + H2O -> (Bis-(P-Hydroxyphenyl)-Pyridyl-2-Methane + D-glucuronate + H+ | cytosol | - | 1105256.3.332_56.peg | -
BILR M10 beta-glucuronidase | BILR M10 + H2O -> BILR 355 + D-glucuronate + H+ | cytosol | - | 1105256.3.332_56.peg | -
BILR M12 beta-glucuronidase | BILR M12 + H2O -> BILR M7 + D-glucuronate + H+ | cytosol | - | 1105256.3.332_56.peg | -
BILR M15 beta-glucuronidase | BILR M15 + H2O -> BILR M14 + D-glucuronate + H+ | cytosol | - | 1105256.3.332_56.peg | -
BILR M16 beta-glucuronidase | BILR M16 + H2O -> BILR 355 + D-glucuronate + H+ | cytosol | - | 1105256.3.332_56.peg | -
Bosentan Glucuronide beta-glucuronidase | Bosentan Glucuronide + H2O -> Bosentan + D-glucuronate + H+ | cytosol | - | 1105256.3.332_56.peg | -
Benzoic Acid Glucuronide beta-glucuronidase | Benzoic Acid Glucuronide + H2O -> benzoate + D-glucuronate + H+ | cytosol | - | 1105256.3.332_56.peg | -
S-carboxy ibuprofen beta-glucuronidase | S-carboxy ibuprofen glucuronide + H2O -> S-carboxy ibuprofen + D-glucuronate + H+ | cytosol | - | 1105256.3.332_56.peg | -
Carbamazepine Glucuronide beta-glucuronidase | Carbamazepine Glucuronide + H2O -> Carbamazepine + D-glucuronate | cytosol | - | 1105256.3.332_56.peg | -
CD6168 Glucuronide beta-glucuronidase | CD6168 Glucuronide + H2O -> CD6168 + D-glucuronate + 2 H+ | cytosol | - | 1105256.3.332_56.peg | -
Chloramphenicol 3-Glucuronide beta-glucuronidase | Chloramphenicol 3-Glucuronide + H2O -> Chloramphenicol + D-glucuronate | cytosol | - | 1105256.3.332_56.peg | -
Chloramphenicol Microbiota nitroreduction | Chloramphenicol + H+ + NADPH <-> H2O + NADP+ + Nitrosochloramphenicol | cytosol | - | 1105256.3.730.peg | -
Carboxycelecoxib Glucuronide beta-glucuronidase | Carboxycelecoxib Glucuronide + H2O -> Carboxycelecoxib + D-glucuronate + H+ | cytosol | - | 1105256.3.332_56.peg | -
Celecoxib Glucuronide beta-glucuronidase | Celecoxib Glucuronide + H2O -> Celecoxib + D-glucuronate | cytosol | - | 1105256.3.332_56.peg | -
Clopidogrel Acyl-Beta-D-Glucuronide beta-glucuronidase | Clopidogrel Acyl-Beta-D-Glucuronide + H2O -> Clopidogrel Carboxylic Acid + D-glucuronate | cytosol | - | 1105256.3.332_56.peg | -
cerivastatin-M1-glucuronide beta-glucuronidase | cerivastatin-M1-glucuronide + H2O -> cerivastatin-M1 + D-glucuronate | cytosol | - | 1105256.3.332_56.peg | -
cerivastatin-M23-glucuronide beta-glucuronidase | cerivastatin-M23-glucuronide + H2O -> cerivastatin-M23 + D-glucuronate | cytosol | - | 1105256.3.332_56.peg | -
Clonazepam Microbiota nitroreduction | Clonazepam + 3 H+ + 3 NADPH <-> 7-Aminoclonazepam + 2 H2O + 3 NADP+ | cytosol | - | 1105256.3.730.peg | -
Deaminated Amiodarone Glucuronide (M14) beta-glucuronidase | Deaminated Amiodarone Glucuronide (M14) + H2O -> Deaminated Amiodarone (M5) + D-glucuronate | cytosol | - | 1105256.3.332_56.peg | -
Diclofenac Acyl Glucuronide beta-glucuronidase | Diclofenac Acyl Glucuronide + H2O -> Diclofenac + D-glucuronate + H+ | cytosol | - | 1105256.3.332_56.peg | -
Di-N-Desethylamiodarone Glucuronide Conjugate (DDEA_Glc) beta-glucuronidase | Di-N-Desethylamiodarone Glucuronide Conjugate (DDEA_Glc) + H2O -> Di-N-Desethylamiodarone (DDEA) + D-glucuronate | cytosol | - | 1105256.3.332_56.peg | -
Desmethylastemozole Glucuronide beta-glucuronidase | Desmethylastemozole Glucuronide + H2O -> Desmethylastemizole + D-glucuronate | cytosol | - | 1105256.3.332_56.peg | -
Cytidine Deaminase (Gemcitabine) | Gemcitabine + H2O + H+ -> 2,2-Difluorodeoxyuridine + Ammonium | cytosol | - | 1105256.3.1757.peg | -
Digoxin 16-Glucuronide beta-glucuronidase | Digoxin 16-Glucuronide + H2O -> Digoxin + D-glucuronate + H+ | cytosol | - | 1105256.3.332_56.peg | -
Deleobuvir Glucuronide beta-glucuronidase | Deleobuvir Glucuronide + H2O -> Deleobuvir + D-glucuronate + 2 H+ | cytosol | - | 1105256.3.332_56.peg | -
Donepezil Metabolite M11 beta-glucuronidase | Donepezil Metabolite M11 + H2O -> 6-O-Desmethyldonepezil + D-glucuronate | cytosol | - | 1105256.3.332_56.peg | -
Donepezil Metabolite M12 beta-glucuronidase | Donepezil Metabolite M12 + H2O -> 5-O-Desmethyl Donepezil + D-glucuronate | cytosol | - | 1105256.3.332_56.peg | -
Donepezil Metabolite M13 beta-glucuronidase | Donepezil Metabolite M13 + H2O -> Donepezil Metabolite M9 + D-glucuronate | cytosol | - | 1105256.3.332_56.peg | -
Donepezil Metabolite M14 beta-glucuronidase | Donepezil Metabolite M14 + H2O -> Donepezil Metabolite M9 + D-glucuronate | cytosol | - | 1105256.3.332_56.peg | -
Etravarine Dihydroxylated Glucuronide beta-glucuronidase | Etravarine Dihydroxylated Glucuronide + H2O -> Etravarine Dihydroxylated (M4, M5, M6) + D-glucuronate + H+ | cytosol | - | 1105256.3.332_56.peg | -
Dihydroxyvoriconazole Glucuronide beta-glucuronidase | Dihydroxyvoriconazole Glucuronide + H2O -> Dihydroxyvoriconazole + D-glucuronate + H+ | cytosol | - | 1105256.3.332_56.peg | -
Dextrorphan O-Glucuronide beta-glucuronidase | Dextrorphan O-Glucuronide + H2O -> Dextrorphan + D-glucuronate + H+ | cytosol | - | 1105256.3.332_56.peg | -
Efavirenz Glucuronide beta-glucuronidase | Efavirenz Glucuronide + H2O -> Efavirenz + D-glucuronate + H+ | cytosol | - | 1105256.3.332_56.peg | -
Eltrombopag Glucuronide (M2) beta-glucuronidase | Eltrombopag Glucuronide (M2) + H2O -> Eltrombopag + D-glucuronate + H+ | cytosol | - | 1105256.3.332_56.peg | -
Eltrombopag M4 (Glucuronide Conjugate) beta-glucuronidase | Eltrombopag M4 (Glucuronide Conjugate) + H2O -> D-glucuronate + H+ + Sb_Y (Intermediate Of M4) | cytosol | - | 1105256.3.332_56.peg | -
Estradiol-17-glucuronide beta-glucuronidase | 17beta-estradiol 3-glucosiduronic acid + H2O -> Estradiol c + D-glucuronate + H+ | cytosol | - | 1105256.3.332_56.peg | -
Estriol-16-glucuronide beta-glucuronidase | 16-Glucuronide-estriol + H2O -> Estriol c + D-glucuronate + H+ | cytosol | - | 1105256.3.332_56.peg | -
Estrone-3-glucuronide beta-glucuronidase | estrone 3-glucosiduronic acid + H2O -> Estrone cytosol + D-glucuronate + H+ | cytosol | - | 1105256.3.332_56.peg | -
Ezetimibe Glucuronide beta-glucuronidase | Ezetimibe Glucuronide + H2O -> Ezetimibe + D-glucuronate | cytosol | - | 1105256.3.332_56.peg | -
fluvstatin-glucuronide beta-glucuronidase | fluvstatin-glucuronide + H2O -> fluvastatin + D-glucuronate | cytosol | - | 1105256.3.332_56.peg | -
des-isopropyl-dihydro-fluvastatin-tetranor-glucuronide beta-glucuronidase | des-isopropyl-dihydro-fluvastatin-tetranor-glucuronide + H2O -> des-isopropyl-dihydro-fluvastatin-tetranor + D-glucuronate | cytosol | - | 1105256.3.332_56.peg | -
Galantamine Glucuronide beta-glucuronidase | Galantamine Glucuronide + H2O -> D-glucuronate + Galantamine | cytosol | - | 1105256.3.332_56.peg | -
Gemfibrozil 1-O-Beta-Glucuronide beta-glucuronidase | Gemfibrozil 1-O-Beta-Glucuronide + H2O -> D-glucuronate + Gemfibrozil + H+ | cytosol | - | 1105256.3.332_56.peg | -
M3 Glucuronide beta-glucuronidase | M3 Glucuronide + H2O -> D-glucuronate + Gemfibrozil M3 (Benzoic Acid Metabolite) + H+ | cytosol | - | 1105256.3.332_56.peg | -
M2 Glucuronide beta-glucuronidase | M2 Glucuronide + H2O -> D-glucuronate + Gemfibrozil M2 (Benzyl Alcohol Metabolite) + H+ | cytosol | - | 1105256.3.332_56.peg | -
M1 Glucuronide beta-glucuronidase | M1 Glucuronide + H2O -> D-glucuronate + Gemfibrozil M1 (4-Ring Hydroxylated Metabolite) + H+ | cytosol | - | 1105256.3.332_56.peg | -
glucuronide-thiomethyl-acetaminophen conjugate beta-glucuronidase | glucuronide-thiomethyl-acetaminophen conjugate + H2O -> D-glucuronate + thiomethyl-conjugate-acetaminophen | cytosol | - | 1105256.3.332_56.peg | -
Hesperetin 3 7-Diglucuronide beta-glucuronidase | H2O + Hesperetin 3,7-Diglucuronide -> D-glucuronate + Hesperetin 7-O-Glucuronide (Aglycone Of Hesperidin) | cytosol | - | 1105256.3.332_56.peg | -
Hesperetin 7-O-Glucuronide (Aglycone Of Hesperidin) beta-glucuronidase | H2O + Hesperetin 7-O-Glucuronide (Aglycone Of Hesperidin) -> D-glucuronate + Hesperetin | cytosol | - | 1105256.3.332_56.peg | -
Hesperetin 3 7-Diglucuronide beta-glucuronidase | H2O + Hesperetin 3,7-Diglucuronide -> D-glucuronate + Hesperetin 3-O-Glucuronide (Aglycone Of Hesperidin) | cytosol | - | 1105256.3.332_56.peg | -
Hesperetin 3-O-Glucuronide (Aglycone Of Hesperidin) beta-glucuronidase | H2O + Hesperetin 3-O-Glucuronide (Aglycone Of Hesperidin) -> D-glucuronate + Hesperetin | cytosol | - | 1105256.3.332_56.peg | -
Hesperetin 3-O-Glucuronide 7-Sulfate beta-glucuronidase | H2O + Hesperetin 3-O-Glucuronide 7-Sulfate -> D-glucuronate + H+ + Hesperetin 7-O-Sulfate | cytosol | - | 1105256.3.332_56.peg | -
Hesperetin 7-O-Glucuronide 3-Sulfate beta-glucuronidase | H2O + Hesperetin 7-O-Glucuronide 3-Sulfate -> D-glucuronate + H+ + Hesperetin 3-O-Sulfate | cytosol | - | 1105256.3.332_56.peg | -
ibuprofen acyl glucuronide beta-glucuronidase | H2O + ibuprofen acyl glucuronide -> D-glucuronate + H+ + ibuprofen-S | cytosol | - | 1105256.3.332_56.peg | -
Indomethacin Glucuronide beta-glucuronidase | H2O + Indomethacin Glucuronide -> D-glucuronate + H+ + Indomethacin | cytosol | - | 1105256.3.332_56.peg | -
Indanyl Glucuronide M1 beta-glucuronidase | H2O + Indanyl Glucuronide M1 -> D-glucuronate + H+ + Indinavir | cytosol | - | 1105256.3.332_56.peg | -
Isosorbide 5-Mononitrate 2-Beta-D-Glucuronide beta-glucuronidase | H2O + Isosorbide 5-Mononitrate 2-Beta-D-Glucuronide -> D-glucuronate + Isosorbide 5-Mononitrate | cytosol | - | 1105256.3.332_56.peg | -
Ketoprofen Glucuronide beta-glucuronidase | H2O + Ketoprofen Glucuronide -> D-glucuronate + H+ + Ketoprofen (2-(3-Benzoylphenyl)Propionic Acid) | cytosol | - | 1105256.3.332_56.peg | -
Losartan-N1-glucuronide beta-glucuronidase | H2O + Losartan-N1-glucuronide -> D-glucuronate + H+ + Losartan | cytosol | - | 1105256.3.332_56.peg | -
Losartan-M4 (glucuronide derivative) beta-glucuronidase | H2O + Losartan-M4 (glucuronide derivative) -> D-glucuronate + H+ + Losartan-E3174/ losartan-M6 | cytosol | - | 1105256.3.332_56.peg | -
Losartan-N2-glucuronide / Losartan-M7 beta-glucuronidase | H2O + Losartan-N2-glucuronide / Losartan-M7 -> D-glucuronate + H+ + Losartan | cytosol | - | 1105256.3.332_56.peg | -
Midazolam-glucuronide beta-glucuronidase | H2O + Midazolam-Glucuronide -> D-glucuronate + H+ + Midazolam | cytosol | - | 1105256.3.332_56.peg | -
Midazolam Glucuronide beta-glucuronidase | H2O + Midazolam Glucuronide -> D-glucuronate + Midazolam | cytosol | - | 1105256.3.332_56.peg | -
Misonidazole Glucuronide beta-glucuronidase | H2O + Misonidazole Glucuronide -> D-glucuronate + Misonidazole | cytosol | - | 1105256.3.332_56.peg | -
Morphine 3-Glucuronide beta-glucuronidase | H2O + Morphine 3-Glucuronide -> D-glucuronate + H+ + Morphine | cytosol | - | 1105256.3.332_56.peg | -
Morphine 6-Glucuronide beta-glucuronidase | H2O + Morphine 6-Glucuronide -> D-glucuronate + H+ + Morphine | cytosol | - | 1105256.3.332_56.peg | -
Metronidazole Beta-D-Glucuronide beta-glucuronidase | H2O + Metronidazole Beta-D-Glucuronide -> D-glucuronate + Metronidazole | cytosol | - | 1105256.3.332_56.peg | -
Nisoldipine (M5) Glucuronide beta-glucuronidase | H2O + Nisoldipine (M5) Glucuronide -> D-glucuronate + H+ + Nisoldipine (M5) | cytosol | - | 1105256.3.332_56.peg | -
Norverapamil Glucuronide beta-glucuronidase | H2O + H+ + Norverapamil Glucuronide -> D-glucuronate + Norverapamil | cytosol | - | 1105256.3.332_56.peg | -
Nitrazepam Microbiota nitroreduction | 3 H+ + 3 NADPH + Nitrazepam, Benzalin, Neozepam <-> 7-Amino Nitrozepam + 2 H2O + 3 NADP+ | cytosol | - | 1105256.3.730.peg | -
N-Hydroxylated Phenacetin Glucuronide beta-glucuronidase | N-Hydroxylated Phenacetin Glucuronide + H2O -> N-Hydroxylated Phenacetin + D-glucuronate | cytosol | - | 1105256.3.332_56.peg | -
O-Desmethylepigalantamine Glucuronide beta-glucuronidase | H2O + O-Desmethylepigalantamine Glucuronide -> D-glucuronate + O-Desmethylepigalantamine | cytosol | - | 1105256.3.332_56.peg | -
O-Desmethylgalantamine Glucuronide beta-glucuronidase | H2O + O-Desmethylgalantamine Glucuronide -> D-glucuronate + O-Desmethylgalantamine | cytosol | - | 1105256.3.332_56.peg | -
Etravarine Monohydroxylated Glucuronide (M7) beta-glucuronidase | H2O + Etravarine Monohydroxylated Glucuronide (M7) -> D-glucuronate + H+ + Etravarine Monohydroxylated (M1, M2, M3) | cytosol | - | 1105256.3.332_56.peg | -
Phenobarbital O-Glucuronide beta-glucuronidase | H2O + Phenobarbital O-Glucuronide -> D-glucuronate + P-Hydroxyphenobarbital | cytosol | - | 1105256.3.332_56.peg | -
3-(3-Hydroxyphenyl)Propionate Glucuronide beta-glucuronidase | H2O + 3-(3-Hydroxyphenyl)Propionate Glucuronide -> D-glucuronate + p-hydroxyphenylpropionic acid | cytosol | - | 1105256.3.332_56.peg | -
Phenacetin Glucuronide beta-glucuronidase | H2O + Phenacetin Glucuronide -> N-Hydroxylated Phenacetin + D-glucuronate | cytosol | - | 1105256.3.332_56.peg | -
Probenecid Acyl Beta-D-Glucuronide beta-glucuronidase | H2O + Probenecid Acyl Beta-D-Glucuronide -> D-glucuronate + H+ + Probenecid | cytosol | - | 1105256.3.332_56.peg | -
Prontosil Glucuronide beta-glucuronidase | H2O + Prontosil Glucuronide -> D-glucuronate + Prontosil | cytosol | - | 1105256.3.332_56.peg | -
Propranolol Glucuronide beta-glucuronidase | H2O + Propranolol Glucuronide -> D-glucuronate + Propranolol | cytosol | - | 1105256.3.332_56.peg | -
Paroxetine Mii Glucuronide beta-glucuronidase | H2O + Paroxetine Mii Glucuronide -> D-glucuronate + H+ + Paroxetine Mii | cytosol | - | 1105256.3.332_56.peg | -
Paroxetine Mi Glucuronide beta-glucuronidase | H2O + Paroxetine Mi Glucuronide -> D-glucuronate + H+ + Paroxetine Mi | cytosol | - | 1105256.3.332_56.peg | -
pitavastatin-glucuronide beta-glucuronidase | 2 H2O + pitavastatin-glucuronide -> 2 D-glucuronate + 2 H+ + pitavastatin | cytosol | - | 1105256.3.332_56.peg | -
pravastatin glucuronide beta-glucuronidase | H2O + pravastatin glucuronide -> D-glucuronate + pravastatin | cytosol | - | 1105256.3.332_56.peg | -
Lactam N-Glucuronide Of R406 beta-glucuronidase | H2O + Lactam N-Glucuronide Of R406 -> D-glucuronate + H+ + R406 | cytosol | - | 1105256.3.332_56.peg | -
Glucuronide R529 beta-glucuronidase | H2O + Glucuronide R529 -> D-glucuronate + H+ + R529 | cytosol | - | 1105256.3.332_56.peg | -
Regorafenib-glucuronide beta-glucuronidase | H2O + regorafenib-N-ß-glucuronide -> D-glucuronate + H+ + Regorafenib | cytosol | - | 1105256.3.332_56.peg | -
Repaglinide Acyl-Beta-D-Glucuronide beta-glucuronidase | H2O + Repaglinide Acyl-Beta-D-Glucuronide -> D-glucuronate + H+ + Repaglinide | cytosol | - | 1105256.3.332_56.peg | -
SKF 104557 Carbamyl Glucuronide beta-glucuronidase | H2O + SKF 104557 Carbamyl Glucuronide -> CO2 + D-glucuronate + H+ + SKF 104557 (N-Despropyl Ropinirole) | cytosol | - | 1105256.3.332_56.peg | -
SKF 96990 Glucuronide beta-glucuronidase | H2O + SKF 96990 Glucuronide -> D-glucuronate + SKF 96990 | cytosol | - | 1105256.3.332_56.peg | -
SKF 89124 Glucuronide beta-glucuronidase | H2O + SKF 89124 Glucuronide -> D-glucuronate + Hydroxy Ropinirole | cytosol | - | 1105256.3.332_56.peg | -
rosuvastatin-glucuronide beta-glucuronidase | 2 H2O + rosuvastatin-glucuronide -> 2 D-glucuronate + 2 H+ + rosuvastatin | cytosol | - | 1105256.3.332_56.peg | -
R-6-Hydroxywarfarin Glucuronate beta-glucuronidase | R-6-Hydroxywarfarin Glucuronate + H2O -> R-6-Hydroxywarfarin + D-glucuronate + 2 H+ | cytosol | - | 1105256.3.332_56.peg | -
R-7-Hydroxy Warfarin Glucuronate beta-glucuronidase | R-7-Hydroxy Warfarin Glucuronate + H2O -> R-7-Hydroxywarfarin + D-glucuronate + 2 H+ | cytosol | - | 1105256.3.332_56.peg | -
R-8-Hydroxywarfarin Glucuronate beta-glucuronidase | R-8-Hydroxywarfarin Glucuronate + H2O -> R-8-Hydroxywarfarin + D-glucuronate + 2 H+ | cytosol | - | 1105256.3.332_56.peg | -
SCH 488128 beta-glucuronidase | H2O + SCH 488128 -> Ezetimibe + D-glucuronate | cytosol | - | 1105256.3.332_56.peg | -
SCH 57871 Glucuronide beta-glucuronidase | H2O + SCH 57871 Glucuronide -> D-glucuronate + SCH 57871 | cytosol | - | 1105256.3.332_56.peg | -
Nw 1689 Acyl Glucuronide beta-glucuronidase | H2O + Nw 1689 Acyl Glucuronide -> D-glucuronate + H+ + Nw 1689 (N-Dealkylated Safinamide) | cytosol | - | 1105256.3.332_56.peg | -
Sulfathiazole Glucuronide beta-glucuronidase | H2O + Sulfathiazole Glucuronide -> D-glucuronate + Sulfathiazole | cytosol | - | 1105256.3.332_56.peg | -
simvastatin-acyl-glucuronide beta-glucuronidase | H2O + simvastatin-acyl-glucuronide -> D-glucuronate + H+ + simvastatin dihydroxy acid form | cytosol | - | 1105256.3.332_56.peg | -
2-Sulfamoylacetylphenol Glucuronide beta-glucuronidase | H2O + 2-Sulfamoylacetylphenol Glucuronide -> D-glucuronate + H+ + 2-Sulfamoylacetylphenol | cytosol | - | 1105256.3.332_56.peg | -
SN38 glucuronide beta-glucuronidase | H2O + SN38 glucuronide -> D-glucuronate + H+ + SN-38 | cytosol | - | 1105256.3.332_56.peg | -
Sulfinpyrazone Glucuronide beta-glucuronidase | H2O + Sulfinpyrazone Glucuronide -> D-glucuronate + Sulfinpyrazone | cytosol | - | 1105256.3.332_56.peg | -
Sulfinpyrazone Sulfone Glucuronide beta-glucuronidase | H2O + Sulfinpyrazone Sulfone Glucuronide -> D-glucuronate + Sulfinpyrazone Sulfone | cytosol | - | 1105256.3.332_56.peg | -
Sitagliptin M3 (Ether Glucuronide Conjugate Of A Hydroxylated Derivative) beta-glucuronidase | H2O + Sitagliptin M3 (Ether Glucuronide Conjugate Of A Hydroxylated Derivative) -> D-glucuronate + Sitagliptin | cytosol | - | 1105256.3.332_56.peg | -
Sitagliptin M4 (N-Carbomyl Glucuronide Conjugate) beta-glucuronidase | H2O + H+ + Sitagliptin M4 (N-Carbomyl Glucuronide Conjugate) -> CO2 + D-glucuronate + Sitagliptin | cytosol | - | 1105256.3.332_56.peg | -
S-4-Hydroxywarfarin Glucuronate beta-glucuronidase | S-4-Hydroxywarfarin Glucuronate + H2O -> S-4-Hydroxywarfarin + D-glucuronate + 2 H+ | cytosol | - | 1105256.3.332_56.peg | -
S-6-Hydroxywarfarin Glucuronate beta-glucuronidase | S-6-Hydroxywarfarin Glucuronate + H2O -> S-6-Hydroxywarfarin + D-glucuronate + 2 H+ | cytosol | - | 1105256.3.332_56.peg | -
N-(2-Methyl-3-Chlorophenyl)-Anthranilic Acid beta-glucuronidase | H2O + N-(2-Methyl-3-Chlorophenyl)-Anthranilic Acid -> D-glucuronate + H+ + Tolfenamic Acid | cytosol | - | 1105256.3.332_56.peg | -
Troglitazone Glucuronide beta-glucuronidase | H2O + Troglitazone Glucuronide -> D-glucuronate + Troglitazone | cytosol | - | 1105256.3.332_56.peg | -
N-(2-Hydroxymethyl-3-Chlorophenyl)-Anthranilic Acid beta-glucuronidase | H2O + N-(2-Hydroxymethyl-3-Chlorophenyl)-Anthranilic Acid -> D-glucuronate + H+ + Tolfenamic Acid 2 | cytosol | - | 1105256.3.332_56.peg | -
N-(2-Hydroxymethyl-3-Chloro-4-Hydroxyphenyl)-Anthranilic Acid beta-glucuronidase | H2O + N-(2-Hydroxymethyl-3-Chloro-4-Hydroxyphenyl)-Anthranilic Acid -> D-glucuronate + H+ + Tolfenamic Acid 2A | cytosol | - | 1105256.3.332_56.peg | -
N-(2-Formyl-3-Chlorophenyl) Anthranilic Acid beta-glucuronidase | H2O + N-(2-Formyl-3-Chlorophenyl) Anthranilic Acid -> D-glucuronate + H+ + Tolfenamic Acid 3 | cytosol | - | 1105256.3.332_56.peg | -
Tolfenamic Acid M4A beta-glucuronidase | H2O + Tolfenamic Acid M4A -> D-glucuronate + H+ + Tolfenamic Acid 1A | cytosol | - | 1105256.3.332_56.peg | -
N-(2-Methyl-3- Chloro-4-Hydroxyphenyl)-Anthranilic Acid beta-glucuronidase | H2O + N-(2-Methyl-3- Chloro-4-Hydroxyphenyl)-Anthranilic Acid -> D-glucuronate + H+ + Tolfenamic Acid 1A | cytosol | - | 1105256.3.332_56.peg | -
Tolfenamic Acid M5A beta-glucuronidase | H2O + Tolfenamic Acid M5A -> D-glucuronate + Tolfenamic Acid 1B | cytosol | - | 1105256.3.332_56.peg | -
Tolfenamic Acid M5B beta-glucuronidase | H2O + Tolfenamic Acid M5B -> D-glucuronate + N-(2-Methyl-3-Chloro-5-Hydroxyphenyl)-Anthranilic Acid | cytosol | - | 1105256.3.332_56.peg | -
N-(2-Methyl-3-Chloro-5-Hydroxyphenyl)-Anthranilic Acid beta-glucuronidase | H2O + N-(2-Methyl-3-Chloro-5-Hydroxyphenyl)-Anthranilic Acid -> D-glucuronate + H+ + Tolfenamic Acid 1B | cytosol | - | 1105256.3.332_56.peg | -
N-(2-Carboxy-3-Chlorophenyl)-Anthranilic Acid beta-glucuronidase | H2O + N-(2-Carboxy-3-Chlorophenyl)-Anthranilic Acid -> D-glucuronate + H+ + Tolfenamic Acid 4 | cytosol | - | 1105256.3.332_56.peg | -
N-(2-Methyl-3-Chloro-4-Metoxyphenyl)-Anthranilic Acid beta-glucuronidase | H2O + N-(2-Methyl-3-Chloro-4-Metoxyphenyl)-Anthranilic Acid -> D-glucuronate + H+ + Tolfenamic Acid 1X | cytosol | - | 1105256.3.332_56.peg | -
Telmisartan Glucuronide beta-glucuronidase | H2O + Telmisartan Glucuronide -> D-glucuronate + H+ + Telmisartan | cytosol | - | 1105256.3.332_56.peg | -
Tolcapone N-Acetyl Amino Glucuronide beta-glucuronidase | H2O + Tolcapone N-Acetyl Amino Glucuronide -> D-glucuronate + Tolcapone N-Acetyl Amino Metabolite | cytosol | - | 1105256.3.332_56.peg | -
Tolcapone Amine Glucuronide beta-glucuronidase | H2O + Tolcapone Amine Glucuronide -> D-glucuronate + Tolcapone Amine Derivative | cytosol | - | 1105256.3.332_56.peg | -
Tolcapone 3-Beta-D-Glucuronide beta-glucuronidase | H2O + Tolcapone 3-Beta-D-Glucuronide -> D-glucuronate + Tolcapone | cytosol | - | 1105256.3.332_56.peg | -
Tempol 1-O-Glucuronide And 4-O-Glucoside beta-glucuronidase | H2O + Tempol 1-O-Glucuronide And 4-O-Glucoside -> D-glucuronate + H+ + Tempol 4-O-Glucoside | cytosol | - | 1105256.3.332_56.peg | -
Tempol 4-O-Glucuronide beta-glucuronidase | H2O + Tempol 4-O-Glucuronide -> D-glucuronate + H+ + Tempol Hydroxylamine | cytosol | - | 1105256.3.332_56.peg | -
thiomethyl-sulphoxide-acetaminophen-glucuronide beta-glucuronidase | H2O + thiomethyl-sulphoxide-acetaminophen-glucuronide -> D-glucuronate + thiomethyl-sulphoxide-conjugate-acetaminophen | cytosol | - | 1105256.3.332_56.peg | -
Eltrombopag M3 (Glucuronide Conjugate) beta-glucuronidase | 2 S-Adenosyl-L-homocysteine + Eltrombopag M3 (Glucuronide Conjugate) + 4 H+ + 2 NADH -> 2 S-Adenosyl-L-methionine + D-glucuronate + 2 NAD+ + Sb-611855 (Intermediate Of M3) | cytosol | - | 1105256.3.332_56.peg | -
glucuronide-conjugate of 3-methoxy-acetaminophen beta-glucuronidase | S-Adenosyl-L-methionine + glucuronide-conjugate of 3-methoxy-acetaminophen + H2O -> 3-methoxy-acetaminophen + S-Adenosyl-L-homocysteine + D-glucuronate + H+ | cytosol | - | 1105256.3.332_56.peg | -

Genes: 1105256.3.332_56.peg, 1105256.3.730.peg, 1105256.3.1757.peg